Starch and sucrose metabolism in Holdemanella biformis
Subsystem of 1735.0 (lanl/friendlyNets), a genome-scale metabolic model of Holdemanella biformis. It holds 9 reactions and 7 genes.
The model file names no subsystems; reactions are grouped by the subsystem or pathway that their identifiers have in BiGG, VMH, KEGG or MetaCyc, so a group may be only a fragment of its pathway.

- ATP + Glucose-1-phosphate => ADPglucose + PPi in the cytosol. ATP:alpha-D-glucose-1-phosphate adenylyltransferase (EC 2.7.7.27), encoded by WP_040466501.1 and WP_270464767.1.
- H2O + Amylotriose <=> D-Glucose + Maltose in the cytosol. Maltodextrin glucosidase (maltotriose) (EC 2.4.1.8, 3.2.1.20), encoded by WP_270464052.1.
- Maltose + Maltotetraose <=> D-Glucose + Maltopentaose in the cytosol. Amylomaltase (maltotetraose) (EC 2.4.1.25, 2.4.1.8, 3.2.1.20), encoded by WP_003865312.1.
- Phosphate + Maltose <=> beta-D-Glucose 1-phosphate + D-Glucose in the cytosol. Maltose:phosphate 1-beta-D-glucosyltransferase (EC 2.4.1.8), encoded by WP_003864208.1.
- Maltose + Maltopentaose <=> Maltohexaose + D-Glucose in the cytosol. Amylomaltase (maltopentaose) (EC 2.4.1.25, 2.4.1.8, 3.2.1.20), encoded by WP_003865312.1.
- Amylotriose + Maltose <=> D-Glucose + Maltotetraose in the cytosol. Amylomaltase (maltotriose) (EC 2.4.1.25, 2.4.1.8, 3.2.1.20), encoded by WP_003865312.1.
- beta-D-Glucose 1-phosphate <=> beta-D-Glucose 6-phosphate in the cytosol. beta-D-Glucose 1-phosphate 1,6-phosphomutase (EC 5.4.2.6), encoded by WP_270463641.1.
- Maltose + H2O => 2 D-Glucose in the cytosol. maltose glucohydrolase (EC 3.2.1.20), encoded by WP_270464052.1.
- H2O + maltose-6-phosphate => D-Glucose + D-glucose-6-phosphate in the cytosol. Maltose-6'-phosphate 6-phosphoglucohydrolase (EC 3.2.1.122), encoded by WP_118357331.1.